One subsystem of SRR9220558.asm1 (Gibbons-Lab/2021_microbiome_course_data), a genome-scale metabolic model of an organism or community that the file does not name: 14 reactions and 22 genes.
The model file names no subsystems; reactions are grouped by the subsystem or pathway that their identifiers have in BiGG, VMH, KEGG or MetaCyc, so a group may be only a fragment of its pathway.

- Butanol + NADP+ -> Butanal + H+ + NADPH in the cytosol. Alcohol dehydrogenase (butanol) NADP depnedent (EC 1.1.1.-, 1.1.1.1, 1.1.1.188, 1.1.1.2, 1.1.1.21), encoded by k141_18_20.
- Butanal + H+ + NADH <-> 1-Butanol + NAD+ in the cytosol. Butanol synthase (EC 1.1.1.-), encoded by k141_101_16 or k141_145_166 or k141_179_5 or k141_18_20 or k141_212_11 or k141_269_8.
- Butanal + H+ + NADPH -> 1-Butanol + NADP+ in the cytosol. Butanol synthase (NADPH) (EC 1.1.1.-, 1.1.1.1, 1.1.1.188, 1.1.1.2, 1.1.1.21), encoded by k141_18_20 or k141_87_45.
- (R)-3-Hydroxybutanoate + NAD+ <-> Acetoacetate + H+ + NADH in the cytosol. 3-HYDROXYBUTYRATE-DEHYDROGENASE-RXN (EC 1.1.1.30), encoded by k141_189_74.
- Butanoyl-CoA + H+ + NADPH -> Butanal + CoA + NADP+ in the cytosol. BNOCA, encoded by k141_18_20.
- Butanoyl-CoA + H+ + NADH -> Butanal + CoA + NAD+ in the cytosol. Butyryl-coA reductase (NADH) (EC 1.2.1.10, 1.2.1.57, 1.2.1.87), encoded by k141_18_20.
- R R 2 3 Butanediol + NAD+ <-> R Acetoin + H+ + NADH in the cytosol. R R  butanediol dehydrogenase (EC 1.1.1.4), encoded by k141_121_38 or k141_179_7 or k141_17_32 or k141_240_244 or k141_269_162.
- R Acetoin + NAD+ -> Diacetyl + H+ + NADH in the cytosol. Acetoin dehydrogenase (EC 1.1.1.303), encoded by k141_189_74 or k141_269_8.
- Diacetyl + NADH + H+ -> R Acetoin + NAD+ in the cytosol. ACTD_1, encoded by k141_191_3.
- R Acetoin + NADP+ -> Diacetyl + H+ + NADPH in the cytosol. Acetoin dehydrogenase, encoded by k141_189_74 or k141_269_8.
- Diacetyl + NADH + H+ -> S-acetoin + NAD+ in the cytosol. SAOR, encoded by k141_191_3.
- Acetaldehyde + Acetyl-CoA + H+ + NADH <-> S-acetoin + CoA + NAD+ in the cytosol. AAAN, encoded by k141_212_132.
- CO2 + H2O <-> H+ + Bicarbonate in the cytosol. HCO3 equilibration reaction (EC 4.2.1.1), encoded by k141_231_167 or k141_240_75 or k141_56_30 (can also be spontaneous).
- Hydroxymethylglutaryl CoA -> Acetoacetate + Acetyl-CoA in the cytosol. HMGL_2, encoded by k141_145_65 or k141_189_210 or k141_223_5 or k141_240_161.

Genes: k141_212_132, k141_189_74, k141_269_8, k141_191_3, k141_18_20, k141_121_38, k141_179_7, k141_17_32, k141_240_244, k141_269_162, k141_101_16, k141_145_166, k141_179_5, k141_212_11, k141_87_45, k141_231_167, k141_240_75, k141_56_30, k141_145_65, k141_189_210, k141_223_5, k141_240_161

Subsystem: Butanoate metabolism